filtered-Reactions.tbl (DriesClose/Validation-PaRMMoSaHN), a genome-scale metabolic model of an organism or community that the file does not name: subsystems with one or two reactions (part 4 of 4)

- NAD + Formaldehyde + Mycothiol <=> H+ + NADH + S-Formylmycothiol in the cytosol. formaldehyde:NAD+ oxidoreductase (mycothiol-formylating) (EC 1.1.1.306, 1.2.1.66), no gene assigned.
- NAD + (1S,2R,3R,4S,5S,6R)-2,3,4,5,6-pentahydroxycyclohexyl 2-{[N-acetyl-S-(hydroxymethyl)-L-cysteinyl]amino}-2-deoxy-alpha-D-glucopyranoside <=> H+ + NADH + S-Formylmycothiol in the cytosol. S-(hydroxymethyl)mycothiol:NAD+ oxidoreductase (EC 1.1.1.306, 1.2.1.66), no gene assigned.
Subsystem: formaldehyde oxidation V (bacillithiol-dependent)

- L-Arginine + Glyceraldehyde3-phosphate => Phosphate + H+ + L-N2-(2-Carboxyethyl)arginine in the cytosol. rxn03762 (EC 2.5.1.66), encoded by KDHFCO_06690 or KDHFCO_06850.
Subsystem: clavulanate biosynthesis

- ADC => H+ + Pyruvate + ABEE in the cytosol. 4-amino-4-deoxychorismate pyruvate-lyase (EC 4.1.3.38), encoded by KDHFCO_06035.
Subsystem: 4-aminobenzoate biosynthesis II

- 2 H+ + NADPH + Acetoacetyl-CoA => NADP + 3-Hydroxybutanoyl-CoA in the cytosol. (S)-3-Hydroxybutanoyl-CoA:NADP+ oxidoreductase (EC 1.1.1.36), encoded by KDHFCO_09250.
Subsystem: PYR-TO-BUT-NADPH

- 2 H+ + NADPH + FMN => NADP + FMNH2 in the cytosol. FMNH2:NADP+ oxidoreductase (EC 1.5.1.38), encoded by KDHFCO_02975.
Subsystem: two-component alkanesulfonate monooxygenase

- 2 H+ + NADPH + FMN => NADP + FMNH2 in the cytosol. FMNH2:NADP+ oxidoreductase (EC 1.5.1.38), encoded by KDHFCO_02975.
Subsystem: bacterial bioluminescence

- NAD + 2 Mycothiol <=> H+ + NADH + Mycothione in the cytosol. mycothiol:NAD+ oxidoreductase (EC 1.8.1.15), encoded by KDHFCO_00385.
- NADP + 2 Mycothiol <=> H+ + NADPH + Mycothione in the cytosol. mycothiol:NADP+ oxidoreductase (EC 1.8.1.15), encoded by KDHFCO_00385.
Subsystem: mycothiol oxidation

- L-Glutamate + L-Aspartate4-semialdehyde <=> 2-Oxoglutarate + L-2,4-Diaminobutyrate in the cytosol. L-2,4-diaminobutyrate:2-oxoglutarate 4-aminotransferase (EC 2.6.1.76), encoded by KDHFCO_09125.
Subsystem: pyoverdine I biosynthesis

- L-Glutamate + L-Aspartate4-semialdehyde <=> 2-Oxoglutarate + L-2,4-Diaminobutyrate in the cytosol. L-2,4-diaminobutyrate:2-oxoglutarate 4-aminotransferase (EC 2.6.1.76), encoded by KDHFCO_09125.
Subsystem: rhizobactin 1021 biosynthesis

- L-Glutamate + L-Aspartate4-semialdehyde <=> 2-Oxoglutarate + L-2,4-Diaminobutyrate in the cytosol. L-2,4-diaminobutyrate:2-oxoglutarate 4-aminotransferase (EC 2.6.1.76), encoded by KDHFCO_09125.
Subsystem: ectoine degradation

- L-Glutamate + L-Aspartate4-semialdehyde <=> 2-Oxoglutarate + L-2,4-Diaminobutyrate in the cytosol. L-2,4-diaminobutyrate:2-oxoglutarate 4-aminotransferase (EC 2.6.1.76), encoded by KDHFCO_09125.
Subsystem: baumannoferrin biosynthesis

- NAD + S-(Hydroxymethyl)glutathione => H+ + NADH + S-Formylglutathione in the cytosol. S-(hydroxymethyl)glutathione dehydrogenase (EC 1.1.1.284), encoded by KDHFCO_04990.
- NADP + S-(Hydroxymethyl)glutathione => H+ + NADPH + S-Formylglutathione in the cytosol. S-(hydroxymethyl)glutathione:NADP+ oxidoreductase (EC 1.1.1.284), encoded by KDHFCO_04990.
Subsystem: formaldehyde oxidation II (glutathione-dependent)

- NAD + S-(Hydroxymethyl)glutathione => H+ + NADH + S-Formylglutathione in the cytosol. S-(hydroxymethyl)glutathione dehydrogenase (EC 1.1.1.284), encoded by KDHFCO_04990.
- NADP + S-(Hydroxymethyl)glutathione => H+ + NADPH + S-Formylglutathione in the cytosol. S-(hydroxymethyl)glutathione:NADP+ oxidoreductase (EC 1.1.1.284), encoded by KDHFCO_04990.
Subsystem: protein S-nitrosylation and denitrosylation

- S-Adenosyl-L-methionine + gamma-Tocopherol => H+ + S-Adenosyl-homocysteine + Vitamin E in the cytosol. S-adenosyl-L-methionine:gamma-tocopherol 5-O-methyltransferase (EC 2.1.1.95), encoded by KDHFCO_11185.
- S-Adenosyl-L-methionine + delta-Tocopherol => H+ + S-Adenosyl-homocysteine + beta-Tocopherol in the cytosol. S-adenosyl-L-methionine:delta-tocopherol 5-O-methyltransferase (EC 2.1.1.95), encoded by KDHFCO_11185.
Subsystem: vitamin E biosynthesis (tocopherols)

- S-Adenosyl-L-methionine + gamma-Tocopherol => H+ + S-Adenosyl-homocysteine + Vitamin E in the cytosol. S-adenosyl-L-methionine:gamma-tocopherol 5-O-methyltransferase (EC 2.1.1.95), encoded by KDHFCO_11185.
- S-Adenosyl-L-methionine + delta-Tocopherol => H+ + S-Adenosyl-homocysteine + beta-Tocopherol in the cytosol. S-adenosyl-L-methionine:delta-tocopherol 5-O-methyltransferase (EC 2.1.1.95), encoded by KDHFCO_11185.
Subsystem: vitamin E biosynthesis (tocotrienols)

- Acetyl-CoA + carboxybiotin => Malonyl-CoA + BIOT in the cytosol. Acetyl-CoA carbon-dioxide ligase (EC 2.1.3.15), encoded by KDHFCO_09220 and KDHFCO_09225.
- Acetyl-CoA + Carboxybiotin-carboxyl-carrier protein => Malonyl-CoA + Holo-[carboxylase] in the cytosol. Acetyl-CoA:carbon-dioxide ligase (ADP-forming) (EC 2.1.3.15), encoded by KDHFCO_09220 and KDHFCO_09225.
Subsystem: candicidin biosynthesis

- Malonyl-CoA + ACP => CoA + Malonyl-acyl-carrierprotein- in the cytosol. Malonyl-CoA:[acyl-carrier-protein] S-malonyltransferase (EC 2.3.1.39), encoded by KDHFCO_09255 or KDHFCO_09475.
Subsystem: mycobactin biosynthesis

- Malonyl-CoA + ACP => CoA + Malonyl-acyl-carrierprotein- in the cytosol. Malonyl-CoA:[acyl-carrier-protein] S-malonyltransferase (EC 2.3.1.39), encoded by KDHFCO_09255 or KDHFCO_09475.
Subsystem: fatty acid biosynthesis (plant mitochondria)

- Malonyl-CoA + ACP => CoA + Malonyl-acyl-carrierprotein- in the cytosol. Malonyl-CoA:[acyl-carrier-protein] S-malonyltransferase (EC 2.3.1.39), encoded by KDHFCO_09255 or KDHFCO_09475.
Subsystem: mupirocin biosynthesis

- Malonyl-CoA + ACP => CoA + Malonyl-acyl-carrierprotein- in the cytosol. Malonyl-CoA:[acyl-carrier-protein] S-malonyltransferase (EC 2.3.1.39), encoded by KDHFCO_09255 or KDHFCO_09475.
Subsystem: bryostatin biosynthesis

- Malonyl-CoA + ACP => CoA + Malonyl-acyl-carrierprotein- in the cytosol. Malonyl-CoA:[acyl-carrier-protein] S-malonyltransferase (EC 2.3.1.39), encoded by KDHFCO_09255 or KDHFCO_09475.
Subsystem: pederin biosynthesis

- Malonyl-CoA + ACP => CoA + Malonyl-acyl-carrierprotein- in the cytosol. Malonyl-CoA:[acyl-carrier-protein] S-malonyltransferase (EC 2.3.1.39), encoded by KDHFCO_09255 or KDHFCO_09475.
Subsystem: PWY-8438

- 2 H+ + 2-Oxoglutarate + L-Glutamine + 2 Reducedferredoxin => 2 L-Glutamate + 2 Oxidizedferredoxin in the cytosol. L-Glutamate:ferredoxin oxidoreductase (transaminating) (EC 1.4.7.1), encoded by KDHFCO_06165.
Subsystem: L-glutamate biosynthesis V

- H+ + NADP + 2 Reducedferredoxin => NADPH + 2 Oxidizedferredoxin in the cytosol. Ferredoxin:NADP+ oxidoreductase (EC 1.18.1.2, 1.6.7.1), encoded by KDHFCO_04090.
Subsystem: photosynthesis light reactions

- H+ + NADP + 2 Reducedferredoxin => NADPH + 2 Oxidizedferredoxin in the cytosol. Ferredoxin:NADP+ oxidoreductase (EC 1.18.1.2, 1.6.7.1), encoded by KDHFCO_04090.
Subsystem: NADPH to cytochrome c oxidase via plastocyanin

- H+ + CO2 + Acetyl-CoA + 2 Reducedferredoxin <=> Pyruvate + CoA + 2 Oxidizedferredoxin in the cytosol. pyruvate ferredoxin oxidoreductase (EC 1.2.7.1), encoded by KDHFCO_02325.
Subsystem: PYR-ACCOA-FROX

- CoA + apo-ACP <=> H+ + Adenosine 3-5-bisphosphate + ACP in the cytosol. CoA:apo-[acyl-carrier-protein] pantetheinephosphotransferase (EC 2.7.8.7), encoded by KDHFCO_08845.
Subsystem: acyl carrier protein metabolism

- CoA + apo-ACP <=> H+ + Adenosine 3-5-bisphosphate + ACP in the cytosol. CoA:apo-[acyl-carrier-protein] pantetheinephosphotransferase (EC 2.7.8.7), encoded by KDHFCO_08845.
Subsystem: acyl carrier protein activation

- CoA + apo-ACP <=> H+ + Adenosine 3-5-bisphosphate + ACP in the cytosol. CoA:apo-[acyl-carrier-protein] pantetheinephosphotransferase (EC 2.7.8.7), encoded by KDHFCO_08845.
Subsystem: petrobactin biosynthesis

- H+ + NADH + Q => NAD + QH2 in the cytosol. NADH:ubiquinone oxidoreductase (EC 7.1.1.2, 1.6.5.3), encoded by KDHFCO_01890 or KDHFCO_09010 or KDHFCO_09015.
Subsystem: NADH to cytochrome bo oxidase electron transfer II

- H+ + NADH + Q => NAD + QH2 in the cytosol. NADH:ubiquinone oxidoreductase (EC 7.1.1.2, 1.6.5.3), encoded by KDHFCO_01890 or KDHFCO_09010 or KDHFCO_09015.
Subsystem: nitrate reduction VIIIb (dissimilatory)

- H+ + NADH + Q => NAD + QH2 in the cytosol. NADH:ubiquinone oxidoreductase (EC 7.1.1.2, 1.6.5.3), encoded by KDHFCO_01890 or KDHFCO_09010 or KDHFCO_09015.
Subsystem: aerobic respiration II (cytochrome c) (yeast)

- H+ + NADH + Q => NAD + QH2 in the cytosol. NADH:ubiquinone oxidoreductase (EC 7.1.1.2, 1.6.5.3), encoded by KDHFCO_01890 or KDHFCO_09010 or KDHFCO_09015.
Subsystem: menaquinol-4 biosynthesis II

- H2O + Cyclomaltodextrin <=> Maltodextrin in the cytosol. Cyclomaltodextrin dextrin-hydrolase (decyclizing) (EC 3.2.1.54, 3.2.1.12, 3.2.1.13), encoded by KDHFCO_03910 or KDHFCO_09670.
Subsystem: starch degradation IV

- ATP + L-Serine + tRNA(Ser) <=> PPi + 2 H+ + AMP + L-Seryl-tRNA(Ser) in the cytosol. L-Serine:tRNA(Ser) ligase (AMP-forming) (EC 6.1.1.11), encoded by KDHFCO_03825.
Subsystem: L-selenocysteine biosynthesis I (bacteria)

- ATP + L-Serine + tRNA(Ser) <=> PPi + 2 H+ + AMP + L-Seryl-tRNA(Ser) in the cytosol. L-Serine:tRNA(Ser) ligase (AMP-forming) (EC 6.1.1.11), encoded by KDHFCO_03825.
Subsystem: L-selenocysteine biosynthesis II (archaea and eukaryotes)

- Base Q + tRNA guanine <=> H+ + Guanine + tRNA queuine in the cytosol. tRNA-guanine:queuine tRNA-ribosyltransferase (EC 2.4.2.29), encoded by KDHFCO_00875.
Subsystem: queuosine biosynthesis

- Base Q + tRNA guanine <=> H+ + Guanine + tRNA queuine in the cytosol. tRNA-guanine:queuine tRNA-ribosyltransferase (EC 2.4.2.29), encoded by KDHFCO_00875.
Subsystem: queuosine biosynthesis III (queuosine salvage)

- H2O + N-Substituted aminoacyl-tRNA <=> H+ + tRNA + N-Substituted amino acid in the cytosol. Aminoacyl-tRNA aminoacylhydrolase (EC 3.1.1.29), encoded by KDHFCO_00055.
Subsystem: L-cysteine biosynthesis II (tRNA-dependent)

- UDP-galactose + MGDG <=> UDP + DGDG in the cytosol. rxn06700 (EC 2.4.1.241), encoded by KDHFCO_12565.
Subsystem: galactolipid biosynthesis I

- UDP-galactose + MGDG <=> UDP + DGDG in the cytosol. rxn06700 (EC 2.4.1.241), encoded by KDHFCO_12565.
Subsystem: galactolipid biosynthesis II

- UDP-galactose + MGDG <=> UDP + DGDG in the cytosol. rxn06700 (EC 2.4.1.241), encoded by KDHFCO_12565.
Subsystem: gala-series glycosphingolipids biosynthesis

- UDP-glucose + 1,2-Diacyl-3-O-(alpha-D-glucopyranosyl)-sn-glycerol <=> UDP + Glcalpha1->2Glcalpha1->3acyl2Gro in the cytosol. UDP-glucose:1,2-diacyl-3-O-(alpha-D-glucopyranosyl)-sn-glycerol (1->2) glucosyltransferase (EC 2.4.1.208), encoded by KDHFCO_12560.
Subsystem: alpha-diglucosyldiacylglycerol biosynthesis

- ATP + L-Glutamate + tRNA-Glu => PPi + H+ + AMP + L-Glutamyl-tRNA-Glu in the cytosol. L-Glutamate:tRNA(Glu) ligase (AMP-forming) (EC 6.1.1.17), encoded by KDHFCO_12100.
Subsystem: tetrapyrrole biosynthesis I (from glutamate)

- H+ + Undecaprenylphosphate + UDP-L-Ara4FN <=> UDP + Undecaprenyl phosphate alpha-L-Ara4FN in the cytosol. UDP-4-deoxy-4-formamido-L-arabinose:undecaprenyl-phosphate 4-deoxy-4-formamido-L-arabinosyltransferase (EC 2.4.2.53, 2.7.8.30), encoded by KDHFCO_00715 or KDHFCO_03180.
Subsystem: polymyxin resistance

- NAD + L-Galactose <=> H+ + NADH + L-Galactono-1,4-lactone in the cytosol. L-galactose:NAD+ 1-oxidoreductase (EC 1.1.1.316), encoded by KDHFCO_00780.
Subsystem: L-ascorbate biosynthesis I (L-galactose pathway)

- ATP + Lipoate => PPi + Lipoyl-AMP in the cytosol. ATP:lipoate adenylyltransferase (EC 6.3.1.20, 2.7.7.63), encoded by KDHFCO_00405.
- Lipoyl-AMP + Apoprotein => 2 H+ + AMP + Protein N6-(lipoyl)lysine in the cytosol. rxn07585 (EC 6.3.1.20, 2.7.7.63), encoded by KDHFCO_00405.
Subsystem: lipoate biosynthesis and incorporation II

- ATP + Lipoate => PPi + Lipoyl-AMP in the cytosol. ATP:lipoate adenylyltransferase (EC 6.3.1.20, 2.7.7.63), encoded by KDHFCO_00405.
- Lipoyl-AMP + Apoprotein => 2 H+ + AMP + Protein N6-(lipoyl)lysine in the cytosol. rxn07585 (EC 6.3.1.20, 2.7.7.63), encoded by KDHFCO_00405.
Subsystem: lipoate salvage I

- ATP + Lipoate => PPi + Lipoyl-AMP in the cytosol. ATP:lipoate adenylyltransferase (EC 6.3.1.20, 2.7.7.63), encoded by KDHFCO_00405.
- Lipoyl-AMP + Apoprotein => 2 H+ + AMP + Protein N6-(lipoyl)lysine in the cytosol. rxn07585 (EC 6.3.1.20, 2.7.7.63), encoded by KDHFCO_00405.
Subsystem: lipoate salvage II

- H+ + NADH + 2-Formylglutarate <=> NAD + (S)-2-(Hydroxymethyl)glutarate in the cytosol. (S)-2-hydroxymethylglutarate:NAD+ oxidoreductase (EC 1.1.1.291), encoded by KDHFCO_12975.
Subsystem: nicotinate degradation III

- UDP-N-acetylglucosamine + Undecaprenylphosphate <=> UMP + Undecaprenyl diphospho N-acetyl-glucosamine in the cytosol. UDP-N-acetyl-D-glucosamine:undecaprenyl-phosphate N-acetyl-D-glucosamine phosphotransferase (EC 2.7.8.33), encoded by KDHFCO_10255.
Subsystem: Escherichia coli serotype O:86 O antigen biosynthesis

- UDP-N-acetylglucosamine + Undecaprenylphosphate <=> UMP + Undecaprenyl diphospho N-acetyl-glucosamine in the cytosol. UDP-N-acetyl-D-glucosamine:undecaprenyl-phosphate N-acetyl-D-glucosamine phosphotransferase (EC 2.7.8.33), encoded by KDHFCO_10255.
Subsystem: Salmonella enterica serotype O:13 O antigen biosynthesis

- UDP-N-acetylglucosamine + Undecaprenylphosphate <=> UMP + Undecaprenyl diphospho N-acetyl-glucosamine in the cytosol. UDP-N-acetyl-D-glucosamine:undecaprenyl-phosphate N-acetyl-D-glucosamine phosphotransferase (EC 2.7.8.33), encoded by KDHFCO_10255.
Subsystem: Escherichia coli serotype O:127 O antigen biosynthesis

- UDP-N-acetylglucosamine + Undecaprenylphosphate <=> UMP + Undecaprenyl diphospho N-acetyl-glucosamine in the cytosol. UDP-N-acetyl-D-glucosamine:undecaprenyl-phosphate N-acetyl-D-glucosamine phosphotransferase (EC 2.7.8.33), encoded by KDHFCO_10255.
Subsystem: enterobacterial common antigen biosynthesis

- UDP-N-acetylglucosamine + Undecaprenylphosphate <=> UMP + Undecaprenyl diphospho N-acetyl-glucosamine in the cytosol. UDP-N-acetyl-D-glucosamine:undecaprenyl-phosphate N-acetyl-D-glucosamine phosphotransferase (EC 2.7.8.33), encoded by KDHFCO_10255.
Subsystem: H. pylori 26695 O-antigen biosynthesis

- UDP-N-acetylglucosamine + Undecaprenylphosphate <=> UMP + Undecaprenyl diphospho N-acetyl-glucosamine in the cytosol. UDP-N-acetyl-D-glucosamine:undecaprenyl-phosphate N-acetyl-D-glucosamine phosphotransferase (EC 2.7.8.33), encoded by KDHFCO_10255.
Subsystem: Escherichia coli serotype O:104 O antigen biosynthesis

- UDP-N-acetylglucosamine + Undecaprenylphosphate <=> UMP + Undecaprenyl diphospho N-acetyl-glucosamine in the cytosol. UDP-N-acetyl-D-glucosamine:undecaprenyl-phosphate N-acetyl-D-glucosamine phosphotransferase (EC 2.7.8.33), encoded by KDHFCO_10255.
Subsystem: Escherichia coli serotype O:9a O antigen biosynthesis

- UDP-N-acetylglucosamine + Undecaprenylphosphate <=> UMP + Undecaprenyl diphospho N-acetyl-glucosamine in the cytosol. UDP-N-acetyl-D-glucosamine:undecaprenyl-phosphate N-acetyl-D-glucosamine phosphotransferase (EC 2.7.8.33), encoded by KDHFCO_10255.
Subsystem: Escherichia coli serotype O:77/Salmonella enterica serotype O:6,14 O antigen biosynthesis

- UDP-N-acetylglucosamine + Undecaprenylphosphate <=> UMP + Undecaprenyl diphospho N-acetyl-glucosamine in the cytosol. UDP-N-acetyl-D-glucosamine:undecaprenyl-phosphate N-acetyl-D-glucosamine phosphotransferase (EC 2.7.8.33), encoded by KDHFCO_10255.
Subsystem: Salmonella enterica serotype O:18 O antigen biosynthesis

- UDP-N-acetylglucosamine + Undecaprenylphosphate <=> UMP + Undecaprenyl diphospho N-acetyl-glucosamine in the cytosol. UDP-N-acetyl-D-glucosamine:undecaprenyl-phosphate N-acetyl-D-glucosamine phosphotransferase (EC 2.7.8.33), encoded by KDHFCO_10255.
Subsystem: Salmonella enterica serotype O:6,7 O antigen biosynthesis

- UDP-N-acetylglucosamine + Undecaprenylphosphate <=> UMP + Undecaprenyl diphospho N-acetyl-glucosamine in the cytosol. UDP-N-acetyl-D-glucosamine:undecaprenyl-phosphate N-acetyl-D-glucosamine phosphotransferase (EC 2.7.8.33), encoded by KDHFCO_10255.
Subsystem: Escherichia coli serotype O:15 O antigen biosynthesis

- UDP-N-acetylglucosamine + Undecaprenylphosphate <=> UMP + Undecaprenyl diphospho N-acetyl-glucosamine in the cytosol. UDP-N-acetyl-D-glucosamine:undecaprenyl-phosphate N-acetyl-D-glucosamine phosphotransferase (EC 2.7.8.33), encoded by KDHFCO_10255.
Subsystem: Escherichia coli serotype O:7 O antigen biosynthesis

- UDP-N-acetylglucosamine + Undecaprenylphosphate <=> UMP + Undecaprenyl diphospho N-acetyl-glucosamine in the cytosol. UDP-N-acetyl-D-glucosamine:undecaprenyl-phosphate N-acetyl-D-glucosamine phosphotransferase (EC 2.7.8.33), encoded by KDHFCO_10255.
Subsystem: Escherichia coli serotype O:8 O antigen biosynthesis

- UDP-N-acetylglucosamine + Undecaprenylphosphate <=> UMP + Undecaprenyl diphospho N-acetyl-glucosamine in the cytosol. UDP-N-acetyl-D-glucosamine:undecaprenyl-phosphate N-acetyl-D-glucosamine phosphotransferase (EC 2.7.8.33), encoded by KDHFCO_10255.
Subsystem: Escherichia coli serotype O:55/Salmonella enterica serotype O:50 O antigen biosynthesis

- UDP-N-acetylglucosamine + Undecaprenylphosphate <=> UMP + Undecaprenyl diphospho N-acetyl-glucosamine in the cytosol. UDP-N-acetyl-D-glucosamine:undecaprenyl-phosphate N-acetyl-D-glucosamine phosphotransferase (EC 2.7.8.33), encoded by KDHFCO_10255.
Subsystem: Escherichia coli serotype O:56 O antigen biosynthesis

- UDP-N-acetylglucosamine + Undecaprenylphosphate <=> UMP + Undecaprenyl diphospho N-acetyl-glucosamine in the cytosol. UDP-N-acetyl-D-glucosamine:undecaprenyl-phosphate N-acetyl-D-glucosamine phosphotransferase (EC 2.7.8.33), encoded by KDHFCO_10255.
Subsystem: Escherichia coli serotype O:107 O antigen biosynthesis

- UDP-N-acetylglucosamine + Undecaprenylphosphate <=> UMP + Undecaprenyl diphospho N-acetyl-glucosamine in the cytosol. UDP-N-acetyl-D-glucosamine:undecaprenyl-phosphate N-acetyl-D-glucosamine phosphotransferase (EC 2.7.8.33), encoded by KDHFCO_10255.
Subsystem: Escherichia coli serotype O:117 O antigen biosynthesis

- UDP-N-acetylglucosamine + Undecaprenylphosphate <=> UMP + Undecaprenyl diphospho N-acetyl-glucosamine in the cytosol. UDP-N-acetyl-D-glucosamine:undecaprenyl-phosphate N-acetyl-D-glucosamine phosphotransferase (EC 2.7.8.33), encoded by KDHFCO_10255.
Subsystem: Escherichia coli serotype O:111/Salmonella enterica serotype O:35 O antigen biosynthesis

- UDP-N-acetylglucosamine + Undecaprenylphosphate <=> UMP + Undecaprenyl diphospho N-acetyl-glucosamine in the cytosol. UDP-N-acetyl-D-glucosamine:undecaprenyl-phosphate N-acetyl-D-glucosamine phosphotransferase (EC 2.7.8.33), encoded by KDHFCO_10255.
Subsystem: Escherichia coli serotype O:128 O antigen biosynthesis

- UDP-N-acetylglucosamine + Undecaprenylphosphate <=> UMP + Undecaprenyl diphospho N-acetyl-glucosamine in the cytosol. UDP-N-acetyl-D-glucosamine:undecaprenyl-phosphate N-acetyl-D-glucosamine phosphotransferase (EC 2.7.8.33), encoded by KDHFCO_10255.
Subsystem: Escherichia coli serotype O:157/Salmonella enterica serotype O:30 O antigen biosynthesis

- UDP-N-acetylglucosamine + Undecaprenylphosphate <=> UMP + Undecaprenyl diphospho N-acetyl-glucosamine in the cytosol. UDP-N-acetyl-D-glucosamine:undecaprenyl-phosphate N-acetyl-D-glucosamine phosphotransferase (EC 2.7.8.33), encoded by KDHFCO_10255.
Subsystem: Escherichia coli serotype O:152 O antigen biosynthesis

- UDP-N-acetylglucosamine + Undecaprenylphosphate <=> UMP + Undecaprenyl diphospho N-acetyl-glucosamine in the cytosol. UDP-N-acetyl-D-glucosamine:undecaprenyl-phosphate N-acetyl-D-glucosamine phosphotransferase (EC 2.7.8.33), encoded by KDHFCO_10255.
Subsystem: Shigella boydii serotype 6 O antigen biosynthesis

- UDP-N-acetylglucosamine + Undecaprenylphosphate <=> UMP + Undecaprenyl diphospho N-acetyl-glucosamine in the cytosol. UDP-N-acetyl-D-glucosamine:undecaprenyl-phosphate N-acetyl-D-glucosamine phosphotransferase (EC 2.7.8.33), encoded by KDHFCO_10255.
Subsystem: Escherichia coli serotype O:169 O antigen biosynthesis

- UDP-N-acetylglucosamine + Undecaprenylphosphate <=> UMP + Undecaprenyl diphospho N-acetyl-glucosamine in the cytosol. UDP-N-acetyl-D-glucosamine:undecaprenyl-phosphate N-acetyl-D-glucosamine phosphotransferase (EC 2.7.8.33), encoded by KDHFCO_10255.
Subsystem: Escherichia coli serotype O:183/Shigella boydii serotype O:10 O antigen biosynthesis

- UDP-N-acetylglucosamine + Undecaprenylphosphate <=> UMP + Undecaprenyl diphospho N-acetyl-glucosamine in the cytosol. UDP-N-acetyl-D-glucosamine:undecaprenyl-phosphate N-acetyl-D-glucosamine phosphotransferase (EC 2.7.8.33), encoded by KDHFCO_10255.
Subsystem: Escherichia coli serotype O:21/Salmonella enterica serotype O:38 O antigen biosynthesis

- UDP-N-acetylglucosamine + Undecaprenylphosphate <=> UMP + Undecaprenyl diphospho N-acetyl-glucosamine in the cytosol. UDP-N-acetyl-D-glucosamine:undecaprenyl-phosphate N-acetyl-D-glucosamine phosphotransferase (EC 2.7.8.33), encoded by KDHFCO_10255.
Subsystem: Salmonella enterica serotype O:39 O antigen biosynthesis

- UDP-N-acetylglucosamine + Undecaprenylphosphate <=> UMP + Undecaprenyl diphospho N-acetyl-glucosamine in the cytosol. UDP-N-acetyl-D-glucosamine:undecaprenyl-phosphate N-acetyl-D-glucosamine phosphotransferase (EC 2.7.8.33), encoded by KDHFCO_10255.
Subsystem: Escherichia coli serotype O:71/Salmonella enterica serotype O:28ac O antigen biosynthesis

- UDP-N-acetylglucosamine + Undecaprenylphosphate <=> UMP + Undecaprenyl diphospho N-acetyl-glucosamine in the cytosol. UDP-N-acetyl-D-glucosamine:undecaprenyl-phosphate N-acetyl-D-glucosamine phosphotransferase (EC 2.7.8.33), encoded by KDHFCO_10255.
Subsystem: Escherichia coli serotype O:51/Salmonella enterica serotype O:57 O antigen biosynthesis

- UDP-N-acetylglucosamine + Undecaprenylphosphate <=> UMP + Undecaprenyl diphospho N-acetyl-glucosamine in the cytosol. UDP-N-acetyl-D-glucosamine:undecaprenyl-phosphate N-acetyl-D-glucosamine phosphotransferase (EC 2.7.8.33), encoded by KDHFCO_10255.
Subsystem: Escherichia coli serotype O:177 O antigen biosynthesis

- UDP-N-acetylglucosamine + Undecaprenylphosphate <=> UMP + Undecaprenyl diphospho N-acetyl-glucosamine in the cytosol. UDP-N-acetyl-D-glucosamine:undecaprenyl-phosphate N-acetyl-D-glucosamine phosphotransferase (EC 2.7.8.33), encoded by KDHFCO_10255.
Subsystem: Escherichia coli serotype O:9 O antigen biosynthesis

- UDP-N-acetylglucosamine + Undecaprenylphosphate <=> UMP + Undecaprenyl diphospho N-acetyl-glucosamine in the cytosol. UDP-N-acetyl-D-glucosamine:undecaprenyl-phosphate N-acetyl-D-glucosamine phosphotransferase (EC 2.7.8.33), encoded by KDHFCO_10255.
Subsystem: Escherichia coli serotype O:2 O antigen biosynthesis

- UDP-N-acetylglucosamine + Undecaprenylphosphate <=> UMP + Undecaprenyl diphospho N-acetyl-glucosamine in the cytosol. UDP-N-acetyl-D-glucosamine:undecaprenyl-phosphate N-acetyl-D-glucosamine phosphotransferase (EC 2.7.8.33), encoded by KDHFCO_10255.
Subsystem: Escherichia coli serotype O:50 O antigen biosynthesis

- UDP-N-acetylglucosamine + Undecaprenylphosphate <=> UMP + Undecaprenyl diphospho N-acetyl-glucosamine in the cytosol. UDP-N-acetyl-D-glucosamine:undecaprenyl-phosphate N-acetyl-D-glucosamine phosphotransferase (EC 2.7.8.33), encoded by KDHFCO_10255.
Subsystem: Escherichia coli serotype O:149/Shigella boydii serotype O1 O antigen biosynthesis

- UDP-N-acetylglucosamine + Undecaprenylphosphate <=> UMP + Undecaprenyl diphospho N-acetyl-glucosamine in the cytosol. UDP-N-acetyl-D-glucosamine:undecaprenyl-phosphate N-acetyl-D-glucosamine phosphotransferase (EC 2.7.8.33), encoded by KDHFCO_10255.
Subsystem: Escherichia coli serotype O:52 O antigen biosynthesis

- UDP-N-acetylglucosamine + Undecaprenylphosphate <=> UMP + Undecaprenyl diphospho N-acetyl-glucosamine in the cytosol. UDP-N-acetyl-D-glucosamine:undecaprenyl-phosphate N-acetyl-D-glucosamine phosphotransferase (EC 2.7.8.33), encoded by KDHFCO_10255.
Subsystem: Escherichia coli serotype O:49 O antigen biosynthesis

- 2 H+ [cytosol] + 0.5 O2 [cytosol] + Ubiquinol-8 [cytosol] => H2O [cytosol] + 2 H+ [extracellular space] + Ubiquinone-8 [cytosol]. cytochrome oxidase bd (ubiquinol-8: 2 protons) (periplasm) (EC 7.1.1.7, 1.10.3.14), encoded by KDHFCO_09640 and KDHFCO_09645.
- 4 H+ [cytosol] + O2 [cytosol] + 2 Ubiquinol-8 [cytosol] => 2 H2O [cytosol] + 4 H+ [extracellular space] + 2 Ubiquinone-8 [cytosol]. ubiquinol oxidase (EC 7.1.1.7, 1.10.3.14), encoded by KDHFCO_09640 and KDHFCO_09645.
Subsystem: succinate to cytochrome bd oxidase electron transfer

- branching glycogen => Glycogen in the cytosol. 1,4-alpha-glucan branching enzyme (glycogen -> bglycogen) (EC 2.4.1.18), encoded by KDHFCO_00840.
- Amylose <=> Glycogen in the cytosol. 1,4-alpha-glucan branching enzyme (EC 2.4.1.18), encoded by KDHFCO_00840.
Subsystem: glycogen biosynthesis II (from UDP-D-Glucose)

- ATP + Glycerate => H+ + ADP + 2-Phospho-D-glycerate in the cytosol. ATP:(R)-glycerate 2-phosphotransferase (EC 2.7.1.31), encoded by KDHFCO_08775 or KDHFCO_08780.
Subsystem: 2-O-alpha-mannosyl-D-glycerate degradation

- H2O + Pyruvate + Ubiquinone-8 => CO2 + Acetate + Ubiquinol-8 in the cytosol. pyruvic (cytochrome b1) dehydrogenase (EC 1.2.5.1, 1.2.2.2), encoded by KDHFCO_06690 or KDHFCO_12040.
Subsystem: pyruvate to cytochrome bo oxidase electron transfer

- NAD + CoA + ACTN => H+ + NADH + Acetyl-CoA + Acetaldehyde in the cytosol. acetyl-CoA:acetoin O-acetyltransferase (EC 2.3.1.190), encoded by KDHFCO_00395.
Subsystem: acetoin degradation

- 7 Isopentenyldiphosphate + Farnesyldiphosphate => 7 PPi + 7 H+ + all trans Decaprenyl diphosphate in the cytosol. (2E,6E)-farnesyl-diphosphate:isopentenyl-diphosphate farnesyltranstransferase (adding 7 isopentenyl units) (EC 2.5.1.91), encoded by KDHFCO_05820.
Subsystem: all-trans-decaprenyl diphosphate biosynthesis

- H+ + L-Malate => CO2 + L-Lactate in the cytosol. malolactic enzyme (EC 4.1.1.101), encoded by KDHFCO_08495.
Subsystem: L-malate degradation I

- H+ + NADH + O2 + phenazine-1-carboxylic acid <=> H2O + CO2 + NAD + 1-hydroxyphenazine in the cytosol. 1-hydroxyphenazine synthase (EC 1.14.13.218), encoded by KDHFCO_01795 or KDHFCO_08510.
Subsystem: 4-toluenecarboxylate degradation

- H+ + Glycyl-tRNA(Gly) + Undecaprenyl-diphospho-N-acetylmuramoyl-(N-acetylglucosamine)-L-alanyl-D-isoglutaminyl-L-lysyl-D-alanyl-D-alanine <=> tRNA(Gly) + Und-PP-MurNAc-(GlcNAc)-L-Ala-D-isoglutaminyl-L-Lys-(Gly)-D-Ala-D-Ala in the cytosol. glycyl-tRNA:undecaprenyl-diphospho-N-acetylmuramoyl-(N-acetylglucosamine)-L-alanyl-D-isoglutaminyl-L-lysyl-D-alanyl-D-alanine N6-glycyltransferase (EC 2.3.2.16), encoded by KDHFCO_12210.
Subsystem: peptidoglycan cross-bridge biosynthesis I (S. aureus)

- H+ + Glycyl-tRNA(Gly) + Undecaprenyl-diphospho-N-acetylmuramoyl-(N-acetylglucosamine)-L-alanyl-D-isoglutaminyl-L-lysyl-D-alanyl-D-alanine <=> tRNA(Gly) + Und-PP-MurNAc-(GlcNAc)-L-Ala-D-isoglutaminyl-L-Lys-(Gly)-D-Ala-D-Ala in the cytosol. glycyl-tRNA:undecaprenyl-diphospho-N-acetylmuramoyl-(N-acetylglucosamine)-L-alanyl-D-isoglutaminyl-L-lysyl-D-alanyl-D-alanine N6-glycyltransferase (EC 2.3.2.16), encoded by KDHFCO_12210.
Subsystem: peptidoglycan cross-bridge biosynthesis III (Enterococcus faecalis)

- L-Methionine + 2-Oxo acid <=> H+ + 4-methylthio 2-oxobutyrate + L-Amino acid in the cytosol. L-methionine:2-oxo-acid aminotransferase (EC 2.6.1.88), encoded by KDHFCO_00365.
Subsystem: L-homomethionine biosynthesis

- L-Methionine + 2-Oxo acid <=> H+ + 4-methylthio 2-oxobutyrate + L-Amino acid in the cytosol. L-methionine:2-oxo-acid aminotransferase (EC 2.6.1.88), encoded by KDHFCO_00365.
Subsystem: dimethylsulfoniopropanoate biosynthesis III (algae and phytoplankton)

- (2R)-2-hydroxy-4-oxopentanedioate <=> Pyruvate + Glyoxalate in the cytosol. D-4-Hydroxy-2-oxoglutarate glyoxylate-lyase (EC 4.1.2.55, 4.1.2.14), encoded by KDHFCO_03370.
Subsystem: trans-4-hydroxy-L-proline degradation I

- NAD + D-mannitol-1-phosphate <=> H+ + NADH + 6-O-phosphonato-beta-D-fructofuranose in the cytosol. D-Mannitol-1-phosphate:NAD+ 5-oxidoreductase (EC 1.1.1.17), encoded by KDHFCO_00155.
Subsystem: L-sorbose degradation

- NAD + D-mannitol-1-phosphate <=> H+ + NADH + 6-O-phosphonato-beta-D-fructofuranose in the cytosol. D-Mannitol-1-phosphate:NAD+ 5-oxidoreductase (EC 1.1.1.17), encoded by KDHFCO_00155.
Subsystem: D-sorbitol degradation II

- H+ + L-methylmalonyl-CoA => CO2 + Propionyl-CoA in the cytosol. methylmalonyl-CoA carboxy-lyase (EC 4.1.1.9), encoded by KDHFCO_09245.
Subsystem: conversion of succinate to propanoate

- H+ + NADPH + Succinyl-CoA <=> NADP + CoA + 4-Oxobutanoate in the cytosol. succinate-semialdehyde:NADP+ oxidoreductase (CoA-acylating) (EC 1.2.1.76), encoded by KDHFCO_12640.
Subsystem: crotonyl-CoA/ethylmalonyl-CoA/hydroxybutyryl-CoA cycle (engineered)

- H+ + NADPH + Succinyl-CoA <=> NADP + CoA + 4-Oxobutanoate in the cytosol. succinate-semialdehyde:NADP+ oxidoreductase (CoA-acylating) (EC 1.2.1.76), encoded by KDHFCO_12640.
Subsystem: succinate fermentation to butanoate

- L-Cysteine + a [ThiI sulfur-carrier protein]-L-cysteine => L-Alanine + a ThiI persulfide in the cytosol. RXN-9787 (EC 2.8.1.7), encoded by KDHFCO_02625 or KDHFCO_10230 or KDHFCO_10595.
- 2 Reducedferredoxin + a ThiI persulfide + Adenylated-ThiS-Proteins => AMP + 2 Oxidizedferredoxin + a [ThiI sulfur-carrier protein]-L-cysteine + C-terminal Gly-NH-CH(2)-C(O)SH residue in the cytosol. RXN-9788 (EC 2.8.1.7), encoded by KDHFCO_02625 or KDHFCO_10230 or KDHFCO_10595.
Subsystem: L-alanine biosynthesis III

- L-Cysteine + a [ThiI sulfur-carrier protein]-L-cysteine => L-Alanine + a ThiI persulfide in the cytosol. RXN-9787 (EC 2.8.1.7), encoded by KDHFCO_02625 or KDHFCO_10230 or KDHFCO_10595.
- 2 Reducedferredoxin + a ThiI persulfide + Adenylated-ThiS-Proteins => AMP + 2 Oxidizedferredoxin + a [ThiI sulfur-carrier protein]-L-cysteine + C-terminal Gly-NH-CH(2)-C(O)SH residue in the cytosol. RXN-9788 (EC 2.8.1.7), encoded by KDHFCO_02625 or KDHFCO_10230 or KDHFCO_10595.
Subsystem: molybdopterin biosynthesis

- L-Cysteine + a [ThiI sulfur-carrier protein]-L-cysteine => L-Alanine + a ThiI persulfide in the cytosol. RXN-9787 (EC 2.8.1.7), encoded by KDHFCO_02625 or KDHFCO_10230 or KDHFCO_10595.
- 2 Reducedferredoxin + a ThiI persulfide + Adenylated-ThiS-Proteins => AMP + 2 Oxidizedferredoxin + a [ThiI sulfur-carrier protein]-L-cysteine + C-terminal Gly-NH-CH(2)-C(O)SH residue in the cytosol. RXN-9788 (EC 2.8.1.7), encoded by KDHFCO_02625 or KDHFCO_10230 or KDHFCO_10595.
Subsystem: [2Fe-2S] iron-sulfur cluster biosynthesis

- L-Cysteine + a [ThiI sulfur-carrier protein]-L-cysteine => L-Alanine + a ThiI persulfide in the cytosol. RXN-9787 (EC 2.8.1.7), encoded by KDHFCO_02625 or KDHFCO_10230 or KDHFCO_10595.
- 2 Reducedferredoxin + a ThiI persulfide + Adenylated-ThiS-Proteins => AMP + 2 Oxidizedferredoxin + a [ThiI sulfur-carrier protein]-L-cysteine + C-terminal Gly-NH-CH(2)-C(O)SH residue in the cytosol. RXN-9788 (EC 2.8.1.7), encoded by KDHFCO_02625 or KDHFCO_10230 or KDHFCO_10595.
Subsystem: tRNA-uridine 2-thiolation and selenation (bacteria)

- L-Cysteine + a [ThiI sulfur-carrier protein]-L-cysteine => L-Alanine + a ThiI persulfide in the cytosol. RXN-9787 (EC 2.8.1.7), encoded by KDHFCO_02625 or KDHFCO_10230 or KDHFCO_10595.
- 2 Reducedferredoxin + a ThiI persulfide + Adenylated-ThiS-Proteins => AMP + 2 Oxidizedferredoxin + a [ThiI sulfur-carrier protein]-L-cysteine + C-terminal Gly-NH-CH(2)-C(O)SH residue in the cytosol. RXN-9788 (EC 2.8.1.7), encoded by KDHFCO_02625 or KDHFCO_10230 or KDHFCO_10595.
Subsystem: bis(guanylyl molybdopterin) cofactor sulfurylation

- L-Cysteine + a [ThiI sulfur-carrier protein]-L-cysteine => L-Alanine + a ThiI persulfide in the cytosol. RXN-9787 (EC 2.8.1.7), encoded by KDHFCO_02625 or KDHFCO_10230 or KDHFCO_10595.
- 2 Reducedferredoxin + a ThiI persulfide + Adenylated-ThiS-Proteins => AMP + 2 Oxidizedferredoxin + a [ThiI sulfur-carrier protein]-L-cysteine + C-terminal Gly-NH-CH(2)-C(O)SH residue in the cytosol. RXN-9788 (EC 2.8.1.7), encoded by KDHFCO_02625 or KDHFCO_10230 or KDHFCO_10595.
Subsystem: cytidylyl molybdenum cofactor sulfurylation

- H2O [cytosol] + ATP [cytosol] + (2,1-beta-D-fructan) [extracellular space] => Phosphate [cytosol] + H+ [cytosol] + ADP [cytosol] + (2,1-beta-D-fructan) [cytosol]. TRANS-RXNAVI-26732.ce.brachyexp.NYSTOSE_NYSTOSE, encoded by KDHFCO_01930 or KDHFCO_03710 or KDHFCO_10485.
Subsystem: INULIN-DEGRADATION

- 6-deoxy-1-O-phosphonato-6-sulfonato-D-fructofuranose => Glycerone-phosphate + 2-Hydroxy-3-oxopropane-1-sulfonate in the cytosol. sulfofructosephosphate aldolase (EC 4.1.2.57), encoded by KDHFCO_11230.
Subsystem: sulfoquinovose degradation I

- 6-deoxy-1-O-phosphonato-6-sulfonato-D-fructofuranose => Glycerone-phosphate + 2-Hydroxy-3-oxopropane-1-sulfonate in the cytosol. sulfofructosephosphate aldolase (EC 4.1.2.57), encoded by KDHFCO_11230.
Subsystem: sulfoquinovose degradation VI

- 9 H2O + Xylan-b-1-4-e0 => 10 Xylose in the extracellular space. Extracellular xylooligosaccharide degradation (EC 3.2.1.37), encoded by KDHFCO_06905.
Subsystem: (1,4)-beta-D-xylan degradation